MAGs_co_1157 (ParkinsonLab/ChickenGIT_modeling): stearate biosynthesis IV
Organism: an organism or community that the file does not name
58 reactions and 5 genes.

reaction | equation | compartment | EC | gene rule | PMID
Butanoate:CoA ligase (AMP-forming) | ATP + CoA + Butyrate => PPi + H+ + AMP + Butyryl-CoA | cytosol | 6.2.1.2, 6.2.1.3 | MAGs_co_1157_fna10_43299_41782 or MAGs_co_1157_fna28_11633_10047 or MAGs_co_1157_fna5_20802_19387 | -
Palmitate:CoA ligase (AMP-forming) | ATP + CoA + Palmitate => PPi + H+ + AMP + Palmitoyl-CoA | cytosol | 6.2.1.2, 6.2.1.3 | MAGs_co_1157_fna10_43299_41782 or MAGs_co_1157_fna28_11633_10047 or MAGs_co_1157_fna5_20802_19387 | -
FACOAL140(ISO) | ATP + CoA + fa1 => PPi + AMP + fa1coa | cytosol | 6.2.1.2, 6.2.1.3 | MAGs_co_1157_fna10_43299_41782 or MAGs_co_1157_fna28_11633_10047 or MAGs_co_1157_fna5_20802_19387 | -
FACOAL150(anteiso) | ATP + CoA + fa4 => PPi + AMP + fa4coa | cytosol | 6.2.1.2, 6.2.1.3 | MAGs_co_1157_fna10_43299_41782 or MAGs_co_1157_fna28_11633_10047 or MAGs_co_1157_fna5_20802_19387 | -
FACOAL150(ISO) | ATP + CoA + fa3 => PPi + AMP + fa3coa | cytosol | 6.2.1.2, 6.2.1.3 | MAGs_co_1157_fna10_43299_41782 or MAGs_co_1157_fna28_11633_10047 or MAGs_co_1157_fna5_20802_19387 | -
FACOAL160(ISO) | ATP + CoA + fa6 => PPi + AMP + fa6coa | cytosol | 6.2.1.2, 6.2.1.3 | MAGs_co_1157_fna10_43299_41782 or MAGs_co_1157_fna28_11633_10047 or MAGs_co_1157_fna5_20802_19387 | -
FACOAL170(anteiso) | ATP + CoA + fa12 => PPi + AMP + fa12coa | cytosol | 6.2.1.2, 6.2.1.3 | MAGs_co_1157_fna10_43299_41782 or MAGs_co_1157_fna28_11633_10047 or MAGs_co_1157_fna5_20802_19387 | -
FACOAL170(ISO) | ATP + CoA + fa11 => PPi + AMP + fa11coa | cytosol | 6.2.1.2, 6.2.1.3 | MAGs_co_1157_fna10_43299_41782 or MAGs_co_1157_fna28_11633_10047 or MAGs_co_1157_fna5_20802_19387 | -
(3R)-3-Hydroxybutanoyl-[acyl-carrier-protein] hydro-lyase | D-3-Hydroxyhexanoyl-[acp] <=> H2O + (2E)-Hexenoyl-[acp] | cytosol | 2.3.1.85, 2.3.1.86 | MAGs_co_1157_fna28_11618_10026 | -
(3R)-3-Hydroxypalmitoyl-[acyl-carrier-protein] hydro-lyase | R-3-hydroxypalmitoyl-acyl-carrierprotein- <=> H2O + (2E)-Hexadecenoyl-[acp] | cytosol | 2.3.1.85, 2.3.1.86 | MAGs_co_1157_fna28_11618_10026 | -
(3R)-3-Hydroxybutanoyl-[acyl-carrier-protein] hydro-lyase | (R)-3-Hydroxyoctanoyl-[acyl-carrier protein] => H2O + (2E)-Octenoyl-[acp] | cytosol | 2.3.1.85, 2.3.1.86 | MAGs_co_1157_fna28_11618_10026 | -
(3R)-3-Hydroxypalmitoyl-[acyl-carrier-protein] hydro-lyase | HMA <=> H2O + (2E)-Tetradecenoyl-[acp] | cytosol | 2.3.1.85, 2.3.1.86 | MAGs_co_1157_fna28_11618_10026 | -
(3R)-3-Hydroxypalmitoyl-[acyl-carrier-protein]:NADP+ oxidoreductase | NADP + R-3-hydroxypalmitoyl-acyl-carrierprotein- <=> H+ + NADPH + 3-oxohexadecanoyl-acp | cytosol | 2.3.1.85, 2.3.1.86 | MAGs_co_1157_fna28_11618_10026 | -
(3R)-3-Hydroxyhexanoyl-[acyl-carrier-protein]:NADP+ oxidoreductase | NADP + D-3-Hydroxyhexanoyl-[acp] <=> H+ + NADPH + 3-Oxohexanoyl-[acp] | cytosol | 2.3.1.85, 2.3.1.86 | MAGs_co_1157_fna28_11618_10026 | -
(3R)-3-Hydroxybutanoyl-[acyl-carrier protein]:NADP+ oxidoreductase | NADP + (R)-3-Hydroxybutanoyl-[acyl-carrier protein] <=> H+ + NADPH + Acetoacetyl-ACP | cytosol | 2.3.1.85, 2.3.1.86 | MAGs_co_1157_fna28_11618_10026 | -
(3R)-3-Hydroxydodecanoyl-[acyl-carrier-protein]:NADP+ oxidoreductase | NADP + D-3-Hydroxydodecanoyl-[acp] <=> H+ + NADPH + 3-oxododecanoyl-acp | cytosol | 2.3.1.85, 2.3.1.86 | MAGs_co_1157_fna28_11618_10026 | -
(3R)-3-Hydroxyoctanoyl-[acyl-carrier-protein]:NADP+ oxidoreductase | NADP + (R)-3-Hydroxyoctanoyl-[acyl-carrier protein] <=> H+ + NADPH + 3-oxooctanoyl-acp | cytosol | 2.3.1.85, 2.3.1.86 | MAGs_co_1157_fna28_11618_10026 | -
(3R)-3-Hydroxytetradecanoyl-[acyl-carrier-protein]:NADP+ oxidoreductase | NADP + HMA <=> H+ + NADPH + 3-oxotetradecanoyl-acp | cytosol | 2.3.1.85, 2.3.1.86 | MAGs_co_1157_fna28_11618_10026 | -
Octanoyl-[acyl-carrier protein]:malonyl-[acyl-carrier-protein] C-acyltransferase (decarboxylating) | H+ + Octanoyl-ACP + Malonyl-acyl-carrierprotein- => CO2 + 3-oxodecanoyl-acp + ACP | cytosol | 2.3.1.85, 2.3.1.86 | MAGs_co_1157_fna28_11618_10026 | -
(3R)-3-Hydroxydecanoyl-[acyl-carrier-protein]:NADP+ oxidoreductase | H+ + NADPH + 3-oxodecanoyl-acp => NADP + (R)-3-Hydroxydecanoyl-[acyl-carrier protein] | cytosol | 2.3.1.85, 2.3.1.86 | MAGs_co_1157_fna28_11618_10026 | -
(3R)-3-Hydroxybutanoyl-[acyl-carrier-protein] hydro-lyase | (R)-3-Hydroxydecanoyl-[acyl-carrier protein] <=> H2O + (2E)-Decenoyl-[acp] | cytosol | 2.3.1.85, 2.3.1.86 | MAGs_co_1157_fna28_11618_10026 | -
Tetradecanoyl-[acyl-carrier protein]:malonyl-[acyl-carrier-protein] C-acyltransferase (decarboxylating) | H+ + Myristoyl-ACP + Malonyl-acyl-carrierprotein- => CO2 + 3-oxohexadecanoyl-acp + ACP | cytosol | 2.3.1.85, 2.3.1.86 | MAGs_co_1157_fna28_11618_10026 | -
dodecanoyl-[acyl-carrier-protein]:malonyl-[acyl-carrier-protein] C-acyltransferase (decarboxylating) | H+ + Dodecanoyl-ACP + Malonyl-acyl-carrierprotein- => CO2 + 3-oxotetradecanoyl-acp + ACP | cytosol | 2.3.1.85, 2.3.1.86 | MAGs_co_1157_fna28_11618_10026 | -
butyryl-[acyl-carrier protein]:malonyl-[acyl-carrier-protein] C-acyltransferase (decarboxylating) | H+ + Butyryl-ACP + Malonyl-acyl-carrierprotein- => CO2 + 3-Oxohexanoyl-[acp] + ACP | cytosol | 2.3.1.85, 2.3.1.86 | MAGs_co_1157_fna28_11618_10026 | -
Acyl-[acyl-carrier-protein]:malonyl-[acyl-carrier-protein] C-acyltransferase (decarboxylating) | H+ + Malonyl-acyl-carrierprotein- + Acetyl-ACP => CO2 + Acetoacetyl-ACP + ACP | cytosol | 2.3.1.85, 2.3.1.86 | MAGs_co_1157_fna28_11618_10026 | -
Decanoyl-[acyl-carrier protein]:malonyl-[acyl-carrier-protein] C-acyltransferase (decarboxylating) | H+ + Decanoyl-ACP + Malonyl-acyl-carrierprotein- => CO2 + 3-oxododecanoyl-acp + ACP | cytosol | 2.3.1.85, 2.3.1.86 | MAGs_co_1157_fna28_11618_10026 | -
hexanoyl-[acyl-carrier protein]:malonyl-[acyl-carrier-protein] C-acyltransferase (decarboxylating) | H+ + Hexanoyl-ACP + Malonyl-acyl-carrierprotein- => CO2 + 3-oxooctanoyl-acp + ACP | cytosol | 2.3.1.85, 2.3.1.86 | MAGs_co_1157_fna28_11618_10026 | -
Dodecanoyl-[acyl-carrier-protein] hydrolase | H2O + Dodecanoyl-ACP => H+ + ACP + ddca | cytosol | 3.1.2.21 | MAGs_co_1157_fna17_30646_28361 | -
acyl-coenzyme A ligase | ATP + CoA + ddca => PPi + H+ + AMP + Lauroyl-CoA | cytosol | 6.2.1.2, 6.2.1.3 | MAGs_co_1157_fna10_43299_41782 or MAGs_co_1157_fna28_11633_10047 or MAGs_co_1157_fna5_20802_19387 | -
fatty-acyl-ACP hydrolase | H2O + Decanoyl-ACP => H+ + ACP + Decanoate | cytosol | 3.1.2.14 | - | -
fatty-acid--CoA ligase (decanoate), peroxisomal | ATP + CoA + Decanoate => PPi + H+ + AMP + Decanoyl-CoA | cytosol | 6.2.1.2, 6.2.1.3 | MAGs_co_1157_fna10_43299_41782 or MAGs_co_1157_fna28_11633_10047 or MAGs_co_1157_fna5_20802_19387 | -
fatty-acyl-ACP hydrolase | H2O + Myristoyl-ACP => H+ + ACP + Myristic acid | cytosol | 3.1.2.14 | - | -
acyl-coenzyme A ligase | ATP + CoA + Myristic acid => PPi + H+ + AMP + Myristoyl-CoA | cytosol | 6.2.1.2, 6.2.1.3 | MAGs_co_1157_fna10_43299_41782 or MAGs_co_1157_fna28_11633_10047 or MAGs_co_1157_fna5_20802_19387 | -
fatty-acyl-ACP hydrolase | H2O + Octanoyl-ACP => H+ + ACP + octanoate | cytosol | 3.1.2.14 | - | -
octanoyl-CoA ligase | ATP + CoA + octanoate => PPi + H+ + AMP + Octanoyl-CoA | cytosol | 6.2.1.2, 6.2.1.3 | MAGs_co_1157_fna10_43299_41782 or MAGs_co_1157_fna28_11633_10047 or MAGs_co_1157_fna5_20802_19387 | -
fatty-acid-CoA ligase (decanoate transport via vectoral Co-A coupling) | ATP [cytosol] + CoA [cytosol] + H+ [extracellular space] + Decanoate [extracellular space] => PPi [cytosol] + 2 H+ [cytosol] + AMP [cytosol] + Decanoyl-CoA [cytosol] | several | 6.2.1.2, 6.2.1.3 | MAGs_co_1157_fna10_43299_41782 or MAGs_co_1157_fna28_11633_10047 or MAGs_co_1157_fna5_20802_19387 | -
fatty-acid-CoA ligase (dodecanoate transport via vectoral Co-A coupling) | ATP [cytosol] + CoA [cytosol] + H+ [extracellular space] + ddca [extracellular space] => PPi [cytosol] + 2 H+ [cytosol] + AMP [cytosol] + Lauroyl-CoA [cytosol] | several | 6.2.1.2, 6.2.1.3 | MAGs_co_1157_fna10_43299_41782 or MAGs_co_1157_fna28_11633_10047 or MAGs_co_1157_fna5_20802_19387 | -
fatty-acid-CoA ligase (tetradecanoate transport via vectoral Co-A coupling) | ATP [cytosol] + CoA [cytosol] + H+ [extracellular space] + Myristic acid [extracellular space] => PPi [cytosol] + 2 H+ [cytosol] + AMP [cytosol] + Myristoyl-CoA [cytosol] | several | 6.2.1.2, 6.2.1.3 | MAGs_co_1157_fna10_43299_41782 or MAGs_co_1157_fna28_11633_10047 or MAGs_co_1157_fna5_20802_19387 | -
fatty-acid-CoA ligase (tetradecenoate transport via vectoral Co-A coupling) | ATP [cytosol] + CoA [cytosol] + H+ [extracellular space] + tetradecenoate [extracellular space] => PPi [cytosol] + H+ [cytosol] + AMP [cytosol] + Tetradecenoyl-CoA [cytosol] | several | 6.2.1.2, 6.2.1.3 | MAGs_co_1157_fna10_43299_41782 or MAGs_co_1157_fna28_11633_10047 or MAGs_co_1157_fna5_20802_19387 | -
fatty-acid-CoA ligase (hexadecanoate transport via vectoral Co-A coupling) | ATP [cytosol] + CoA [cytosol] + H+ [extracellular space] + Palmitate [extracellular space] => PPi [cytosol] + 2 H+ [cytosol] + AMP [cytosol] + Palmitoyl-CoA [cytosol] | several | 6.2.1.2, 6.2.1.3 | MAGs_co_1157_fna10_43299_41782 or MAGs_co_1157_fna28_11633_10047 or MAGs_co_1157_fna5_20802_19387 | -
fatty-acid-CoA ligase (hexadecenoate transport via vectoral Co-A coupling) | ATP [cytosol] + CoA [cytosol] + H+ [extracellular space] + hexadecenoate [extracellular space] => PPi [cytosol] + H+ [cytosol] + AMP [cytosol] + Hexadecenoyl-CoA [cytosol] | several | 6.2.1.2, 6.2.1.3 | MAGs_co_1157_fna10_43299_41782 or MAGs_co_1157_fna28_11633_10047 or MAGs_co_1157_fna5_20802_19387 | -
fatty-acid-CoA ligase (octadecanoate transport via vectoral Co-A coupling) | ATP [cytosol] + CoA [cytosol] + H+ [extracellular space] + ocdca [extracellular space] => PPi [cytosol] + 2 H+ [cytosol] + AMP [cytosol] + strcoa [cytosol] | several | 6.2.1.2, 6.2.1.3 | MAGs_co_1157_fna10_43299_41782 or MAGs_co_1157_fna28_11633_10047 or MAGs_co_1157_fna5_20802_19387 | -
fatty-acid-CoA ligase (octadecenoate transport via vectoral Co-A coupling) | ATP [cytosol] + CoA [cytosol] + H+ [extracellular space] + octadecenoate [extracellular space] => PPi [cytosol] + H+ [cytosol] + AMP [cytosol] + Octadecenoyl-CoA [cytosol] | several | 6.2.1.2, 6.2.1.3 | MAGs_co_1157_fna10_43299_41782 or MAGs_co_1157_fna28_11633_10047 or MAGs_co_1157_fna5_20802_19387 | -
fatty-acid-CoA ligase (hexanoate transport via vectoral Co-A coupling) | ATP [cytosol] + CoA [cytosol] + H+ [extracellular space] + Hexanoate [extracellular space] => PPi [cytosol] + 2 H+ [cytosol] + AMP [cytosol] + Hexanoyl-CoA [cytosol] | several | 6.2.1.2, 6.2.1.3 | MAGs_co_1157_fna10_43299_41782 or MAGs_co_1157_fna28_11633_10047 or MAGs_co_1157_fna5_20802_19387 | -
fatty-acid-CoA ligase (octanoate transport via vectoral Co-A coupling) | ATP [cytosol] + CoA [cytosol] + H+ [extracellular space] + octanoate [extracellular space] => PPi [cytosol] + 2 H+ [cytosol] + AMP [cytosol] + Octanoyl-CoA [cytosol] | several | 6.2.1.2, 6.2.1.3 | MAGs_co_1157_fna10_43299_41782 or MAGs_co_1157_fna28_11633_10047 or MAGs_co_1157_fna5_20802_19387 | -
fatty-acid--CoA ligase (octadecynoate) | ATP + CoA + octadecynoate => PPi + AMP + Octadecynoyl-CoA | cytosol | 6.2.1.2, 6.2.1.3 | MAGs_co_1157_fna10_43299_41782 or MAGs_co_1157_fna28_11633_10047 or MAGs_co_1157_fna5_20802_19387 | -
fatty-acyl-ACP hydrolase | H2O + Octadecanoyl-ACP => H+ + ACP + ocdca | cytosol | 3.1.2.14 | - | -
acyl-coenzyme A ligase | ATP + CoA + ocdca => PPi + H+ + AMP + strcoa | cytosol | 6.2.1.2, 6.2.1.3 | MAGs_co_1157_fna10_43299_41782 or MAGs_co_1157_fna28_11633_10047 or MAGs_co_1157_fna5_20802_19387 | -
fatty-acid--CoA ligase (Iso-C16:1) | ATP + CoA + Fatty acid (Iso-C16:1) <=> PPi + H+ + AMP + Iso-C16:1 CoA | cytosol | 6.2.1.2, 6.2.1.3 | MAGs_co_1157_fna10_43299_41782 or MAGs_co_1157_fna28_11633_10047 or MAGs_co_1157_fna5_20802_19387 | -
fatty-acid--CoA ligase (anteiso-C17:1) | ATP + CoA + Fatty acid (Anteiso-C17:1) <=> PPi + H+ + AMP + Anteiso-C17:1 CoA | cytosol | 6.2.1.2, 6.2.1.3 | MAGs_co_1157_fna10_43299_41782 or MAGs_co_1157_fna28_11633_10047 or MAGs_co_1157_fna5_20802_19387 | -
fatty-acid--CoA ligase (Iso-C17:1) | ATP + CoA + Fatty acid (Iso-C17:1) <=> PPi + H+ + AMP + Iso-C17:1 CoA | cytosol | 6.2.1.2, 6.2.1.3 | MAGs_co_1157_fna10_43299_41782 or MAGs_co_1157_fna28_11633_10047 or MAGs_co_1157_fna5_20802_19387 | -
fatty-acid--CoA ligase (Iso-C14:0) | ATP + CoA + fa1 => PPi + AMP + Iso-C14:0 CoA | cytosol | 6.2.1.2, 6.2.1.3 | MAGs_co_1157_fna10_43299_41782 or MAGs_co_1157_fna28_11633_10047 or MAGs_co_1157_fna5_20802_19387 | -
fatty-acid--CoA ligase (anteiso-C15:0) | ATP + CoA + fa4 => PPi + AMP + Anteiso-C15:0 CoA | cytosol | 6.2.1.2, 6.2.1.3 | MAGs_co_1157_fna10_43299_41782 or MAGs_co_1157_fna28_11633_10047 or MAGs_co_1157_fna5_20802_19387 | -
fatty-acid--CoA ligase (Iso-C15:0) | ATP + CoA + fa3 => PPi + AMP + Iso-C15:0 CoA | cytosol | 6.2.1.2, 6.2.1.3 | MAGs_co_1157_fna10_43299_41782 or MAGs_co_1157_fna28_11633_10047 or MAGs_co_1157_fna5_20802_19387 | -
fatty-acid--CoA ligase (Iso-C16:0) | ATP + CoA + fa6 => PPi + AMP + Iso-C16:0 CoA | cytosol | 6.2.1.2, 6.2.1.3 | MAGs_co_1157_fna10_43299_41782 or MAGs_co_1157_fna28_11633_10047 or MAGs_co_1157_fna5_20802_19387 | -
fatty-acid--CoA ligase (Iso-C17:0) | ATP + CoA + fa11 => PPi + AMP + Iso-C17:0 CoA | cytosol | 6.2.1.2, 6.2.1.3 | MAGs_co_1157_fna10_43299_41782 or MAGs_co_1157_fna28_11633_10047 or MAGs_co_1157_fna5_20802_19387 | -
acyl coa transferase (c18:1(c9)) | ATP + CoA + Oleate => PPi + H+ + AMP + cis-octadec-9-enoyl-coa | cytosol | 6.2.1.2, 6.2.1.3 | MAGs_co_1157_fna10_43299_41782 or MAGs_co_1157_fna28_11633_10047 or MAGs_co_1157_fna5_20802_19387 | -
RXN-9548 | H2O + Stearoyl-[acyl-carrier protein] => H+ + ACP + ocdca | cytosol | 3.1.2.14 | - | -